Fatty acid synthesis in Staphylococcus aureus M0334
Subsystem of AGORA2 Staphylococcus aureus M0334, a genome-scale metabolic model of Staphylococcus aureus M0334, version 2.01. It holds 124 reactions and 11 genes.

1. 2-methylpropionyl-ACPmalonyl-[acyl-carrier-protein] C-acyltransferase (decarboxylating), EC 2.3.1.41
   2-methylpropionyl-ACP,isobutyryl-ACP + H+ + Malonyl-[acyl-carrier protein] -> 4-methyl-3-oxo-pentanoyl-ACP + acyl carrier protein + CO2  (cytosol)
   Genes: UGS_RS12810 and UGS_RS12815

2. 4-methyl-3-oxo-pentanoyl-ACPNADP+ oxidoreductase, EC 1.1.1.100
   4-methyl-3-oxo-pentanoyl-ACP + H+ + NADPH <-> 4-methyl-3-hydroxy-pentanoyl-ACP + NADP+  (cytosol)
   Genes: UGS_RS14030

3. 3-methylbutanoyl-ACPmalonyl-[acyl-carrier-protein] C-acyltransferase (decarboxylating), EC 2.3.1.41
   3-methylbutanoyl-ACP,isovaleryl-ACP + H+ + Malonyl-[acyl-carrier protein] -> 5-methyl-3-oxo-hexanoyl-ACP + acyl carrier protein + CO2  (cytosol)
   Genes: UGS_RS12815 and UGS_RS12810

4. 5-methyl-3-oxo-hexanoyl-ACPNADP+ oxidoreductase, EC 1.1.1.100
   5-methyl-3-oxo-hexanoyl-ACP + H+ + NADPH <-> 5-methyl-3-hydroxy-hexanoyl-ACP + NADP+  (cytosol)
   Genes: UGS_RS14030

5. 5-methyl-3-hydroxy-hexanoyl-ACP hydro-lyase, EC 4.2.1.59
   5-methyl-3-hydroxy-hexanoyl-ACP -> 5-methyl-trans-hex-2-enoyl-ACP + H2O  (cytosol)

6. 5-methyl-trans-hex-2-enoyl-ACPNAD+ oxidoreductase (A-specific), EC 1.3.1.9
   5-methyl-trans-hex-2-enoyl-ACP + H+ + NADH -> 5-methyl-hexanoyl-ACP + NAD+  (cytosol)
   Genes: UGS_RS12945

7. 5-methyl-hexanoyl-ACPmalonyl-[acyl-carrier-protein] C-acyltransferase (decarboxylating), EC 2.3.1.41
   5-methyl-hexanoyl-ACP + H+ + Malonyl-[acyl-carrier protein] -> 7-methyl-3-oxo-octanoyl-ACP + acyl carrier protein + CO2  (cytosol)
   Genes: UGS_RS12810 and UGS_RS12815

8. 7-methyl-3-oxo-octanoyl-ACPNADP+ oxidoreductase, EC 1.1.1.100
   7-methyl-3-oxo-octanoyl-ACP + H+ + NADPH <-> 7-methyl-3-hydroxy-octanoyl-ACP + NADP+  (cytosol)
   Genes: UGS_RS14030

9. 7-methyl-3-hydroxy-octanoyl-ACP hydro-lyase, EC 4.2.1.59
   7-methyl-3-hydroxy-octanoyl-ACP -> 7-methyl-trans-oct-2-enoyl-ACP + H2O  (cytosol)

10. 7-methyl-trans-oct-2-enoyl-ACPNAD+ oxidoreductase (A-specific), EC 1.3.1.9
   7-methyl-trans-oct-2-enoyl-ACP + H+ + NADH -> 7-methyl-octanoyl-ACP + NAD+  (cytosol)
   Genes: UGS_RS12945

11. 7-methyl-octanoyl-ACPmalonyl-[acyl-carrier-protein] C-acyltransferase (decarboxylating), EC 2.3.1.41
   7-methyl-octanoyl-ACP + H+ + Malonyl-[acyl-carrier protein] -> 9-methyl-3-oxo-decanoyl-ACP + acyl carrier protein + CO2  (cytosol)
   Genes: UGS_RS12810 and UGS_RS12815

12. 9-methyl-3-oxo-decanoyl-ACPNADP+ oxidoreductase, EC 1.1.1.100
   9-methyl-3-oxo-decanoyl-ACP + H+ + NADPH <-> 9-methyl-3-hydroxy-decanoyl-ACP + NADP+  (cytosol)
   Genes: UGS_RS14030

13. 9-methyl-3-hydroxy-decanoyl-ACP hydro-lyase, EC 4.2.1.59
   9-methyl-3-hydroxy-decanoyl-ACP -> 9-methyl-trans-dec-2-enoyl-ACP + H2O  (cytosol)

14. 9-methyl-trans-dec-2-enoyl-ACPNAD+ oxidoreductase (A-specific), EC 1.3.1.9
   9-methyl-trans-dec-2-enoyl-ACP + H+ + NADH -> 9-methyl-decanoyl-ACP + NAD+  (cytosol)
   Genes: UGS_RS12945

15. 9-methyl-decanoyl-ACPmalonyl-[acyl-carrier-protein] C-acyltransferase (decarboxylating), EC 2.3.1.41
   9-methyl-decanoyl-ACP + H+ + Malonyl-[acyl-carrier protein] -> 11-methyl-3-oxo-dodecanoyl-ACP + acyl carrier protein + CO2  (cytosol)
   Genes: UGS_RS12810 and UGS_RS12815

16. 11-methyl-3-oxo-dodecanoyl-ACPNADP+ oxidoreductase, EC 1.1.1.100
   11-methyl-3-oxo-dodecanoyl-ACP + H+ + NADPH <-> 11-methyl-3-hydroxy-dodecanoyl-ACP + NADP+  (cytosol)
   Genes: UGS_RS14030

17. 11-methyl-3-hydroxy-dodecanoyl-ACP hydro-lyase, EC 4.2.1.59
   11-methyl-3-hydroxy-dodecanoyl-ACP -> 11-methyl-trans-dodec-2-enoyl-ACP + H2O  (cytosol)

18. 11-methyl-trans-dodec-2-enoyl-ACPNAD+ oxidoreductase (A-specific), EC 1.3.1.9
   11-methyl-trans-dodec-2-enoyl-ACP + H+ + NADH -> 11-methyl-dodecanoyl-ACP + NAD+  (cytosol)
   Genes: UGS_RS12945

19. 11-methyl-dodecanoyl-ACPmalonyl-[acyl-carrier-protein] C-acyltransferase (decarboxylating), EC 2.3.1.41
   11-methyl-dodecanoyl-ACP + H+ + Malonyl-[acyl-carrier protein] -> 13-methyl-3-oxo-tetra-decanoyl-ACP + acyl carrier protein + CO2  (cytosol)
   Genes: UGS_RS12810 and UGS_RS12815

20. 13-methyl-3-oxo-tetra-decanoyl-ACPNADP+ oxidoreductase, EC 1.1.1.100
   13-methyl-3-oxo-tetra-decanoyl-ACP + H+ + NADPH <-> 13-methyl-3-hydroxy-tetra-decanoyl-ACP + NADP+  (cytosol)
   Genes: UGS_RS14030

21. 13-methyl-3-hydroxy-tetra-decanoyl-ACP hydro-lyase, EC 4.2.1.59
   13-methyl-3-hydroxy-tetra-decanoyl-ACP -> 13-methyl-trans-tetra-dec-2-enoyl-ACP + H2O  (cytosol)

22. 13-methyl-trans-tetra-dec-2-enoyl-ACPNAD+ oxidoreductase (A-specific), EC 1.3.1.9
   13-methyl-trans-tetra-dec-2-enoyl-ACP + H+ + NADH -> 13-methyl-tetra-decanoyl-ACP + NAD+  (cytosol)
   Genes: UGS_RS12945

23. 13-methyl-tetra-decanoyl-ACPmalonyl-[acyl-carrier-protein] C-acyltransferase (decarboxylating), EC 2.3.1.41
   13-methyl-tetra-decanoyl-ACP + H+ + Malonyl-[acyl-carrier protein] -> 15-methyl-3-oxo-hexa-decanoyl-ACP + acyl carrier protein + CO2  (cytosol)
   Genes: UGS_RS12810 and UGS_RS12815

24. 15-methyl-3-oxo-hexa-decanoyl-ACPNADP+ oxidoreductase, EC 1.1.1.100
   15-methyl-3-oxo-hexa-decanoyl-ACP + H+ + NADPH <-> 15-methyl-3-hydroxy-hexa-decanoyl-ACP + NADP+  (cytosol)
   Genes: UGS_RS14030

25. 15-methyl-3-hydroxy-hexa-decanoyl-ACP hydro-lyase, EC 4.2.1.59
   15-methyl-3-hydroxy-hexa-decanoyl-ACP -> 15-methyl-trans-hexa-dec-2-enoyl-ACP + H2O  (cytosol)

26. 15-methyl-trans-hexa-dec-2-enoyl-ACPNAD+ oxidoreductase (A-specific), EC 1.3.1.9
   15-methyl-trans-hexa-dec-2-enoyl-ACP + H+ + NADH -> 15-methyl-hexa-decanoyl-ACP + NAD+  (cytosol)
   Genes: UGS_RS12945

27. 4-methyl-3-oxo-hexanoyl-ACPmalonyl-[acyl-carrier-protein] C-acyltransferase (decarboxylating), EC 2.3.1.41
   2-methylbutanoyl-ACP,2-methylbutyryl-ACP + H+ + Malonyl-[acyl-carrier protein] -> 4-methyl-3-oxo-hexanoyl-ACP + acyl carrier protein + CO2  (cytosol)
   Genes: UGS_RS12810 and UGS_RS12815

28. 4-methyl-3-oxo-hexanoyl-ACPNADP+ oxidoreductase, EC 1.1.1.100
   4-methyl-3-oxo-hexanoyl-ACP + H+ + NADPH <-> 4-methyl-3-hydroxy-hexanoyl-ACP + NADP+  (cytosol)
   Genes: UGS_RS14030

29. 4-methyl-3-hydroxy-hexanoyl-ACP hydro-lyase, EC 4.2.1.59
   4-methyl-3-hydroxy-hexanoyl-ACP -> 4-methyl-trans-hex-2-enoyl-ACP + H2O  (cytosol)

30. 4-methyl-trans-hex-2-enoyl-ACPNAD+ oxidoreductase (A-specific), EC 1.3.1.9
   4-methyl-trans-hex-2-enoyl-ACP + H+ + NADH -> 4-methyl-hexanoyl-ACP + NAD+  (cytosol)
   Genes: UGS_RS12945

31. 4-methyl-hexanoyl-ACPmalonyl-[acyl-carrier-protein] C-acyltransferase (decarboxylating), EC 2.3.1.41
   4-methyl-hexanoyl-ACP + H+ + Malonyl-[acyl-carrier protein] -> 6-methyl-3-oxo-octanoyl-ACP + acyl carrier protein + CO2  (cytosol)
   Genes: UGS_RS12815 and UGS_RS12810

32. 6-methyl-3-oxo-octanoyl-ACPNADP+ oxidoreductase, EC 1.1.1.100
   6-methyl-3-oxo-octanoyl-ACP + H+ + NADPH <-> 6-methyl-3-hydroxy-octanoyl-ACP + NADP+  (cytosol)
   Genes: UGS_RS14030

33. 6-methyl-3-hydroxy-octanoyl-ACP hydro-lyase, EC 4.2.1.59
   6-methyl-3-hydroxy-octanoyl-ACP -> 6-methyl-trans-oct-2-enoyl-ACP + H2O  (cytosol)

34. 6-methyl-trans-oct-2-enoyl-ACPNAD+ oxidoreductase (A-specific), EC 1.3.1.9
   6-methyl-trans-oct-2-enoyl-ACP + H+ + NADH -> 6-methyl-octanoyl-ACP + NAD+  (cytosol)
   Genes: UGS_RS12945

35. 6-methyl-octanoyl-ACPmalonyl-[acyl-carrier-protein] C-acyltransferase (decarboxylating), EC 2.3.1.41
   6-methyl-octanoyl-ACP + H+ + Malonyl-[acyl-carrier protein] -> 8-methyl-3-oxo-decanoyl-ACP + acyl carrier protein + CO2  (cytosol)
   Genes: UGS_RS12810 and UGS_RS12815

36. 8-methyl-3-oxo-decanoyl-ACPNADP+ oxidoreductase, EC 1.1.1.100
   8-methyl-3-oxo-decanoyl-ACP + H+ + NADPH <-> 8-methyl-3-hydroxy-decanoyl-ACP + NADP+  (cytosol)
   Genes: UGS_RS14030

37. 8-methyl-3-hydroxy-decanoyl-ACP hydro-lyase, EC 4.2.1.59
   8-methyl-3-hydroxy-decanoyl-ACP -> 8-methyl-trans-dec-2-enoyl-ACP + H2O  (cytosol)

38. 8-methyl-trans-dec-2-enoyl-ACPNAD+ oxidoreductase (A-specific), EC 1.3.1.9
   8-methyl-trans-dec-2-enoyl-ACP + H+ + NADH -> 8-methyl-decanoyl-ACP + NAD+  (cytosol)
   Genes: UGS_RS12945

39. 8-methyl-decanoyl-ACPmalonyl-[acyl-carrier-protein] C-acyltransferase (decarboxylating), EC 2.3.1.41
   8-methyl-decanoyl-ACP + H+ + Malonyl-[acyl-carrier protein] -> 10-methyl-3-oxo-dodecanoyl-ACP + acyl carrier protein + CO2  (cytosol)
   Genes: UGS_RS12810 and UGS_RS12815

40. 10-methyl-3-oxo-dodecanoyl-ACPNADP+ oxidoreductase, EC 1.1.1.100
   10-methyl-3-oxo-dodecanoyl-ACP + H+ + NADPH <-> 10-methyl-3-hydroxy-dodecanoyl-ACP + NADP+  (cytosol)
   Genes: UGS_RS14030

41. 10-methyl-3-hydroxy-dodecanoyl-ACP hydro-lyase, EC 4.2.1.59
   10-methyl-3-hydroxy-dodecanoyl-ACP -> 10-methyl-trans-dodec-2-enoyl-ACP + H2O  (cytosol)

42. 10-methyl-trans-dodec-2-enoyl-ACPNAD+ oxidoreductase (A-specific), EC 1.3.1.9
   10-methyl-trans-dodec-2-enoyl-ACP + H+ + NADH -> 10-methyl-dodecanoyl-ACP + NAD+  (cytosol)
   Genes: UGS_RS12945

43. 10-methyl-dodecanoyl-ACPmalonyl-[acyl-carrier-protein] C-acyltransferase (decarboxylating), EC 2.3.1.41
   10-methyl-dodecanoyl-ACP + H+ + Malonyl-[acyl-carrier protein] -> 12-methyl-3-oxo-tetra-decanoyl-ACP + acyl carrier protein + CO2  (cytosol)
   Genes: UGS_RS12815 and UGS_RS12810

44. 12-methyl-3-oxo-tetra-decanoyl-ACPNADP+ oxidoreductase, EC 1.1.1.100
   12-methyl-3-oxo-tetra-decanoyl-ACP + H+ + NADPH <-> 12-methyl-3-hydroxy-tetra-decanoyl-ACP + NADP+  (cytosol)
   Genes: UGS_RS14030

45. 12-methyl-3-hydroxy-tetra-decanoyl-ACP hydro-lyase, EC 4.2.1.59
   12-methyl-3-hydroxy-tetra-decanoyl-ACP -> 12-methyl-trans-tetra-dec-2-enoyl-ACP + H2O  (cytosol)

46. 12-methyl-trans-tetra-dec-2-enoyl-ACPNAD+ oxidoreductase (A-specific), EC 1.3.1.9
   12-methyl-trans-tetra-dec-2-enoyl-ACP + H+ + NADH -> 12-methyl-tetra-decanoyl-ACP + NAD+  (cytosol)
   Genes: UGS_RS12945

47. 12-methyl-tetra-decanoyl-ACPmalonyl-[acyl-carrier-protein] C-acyltransferase (decarboxylating), EC 2.3.1.41
   12-methyl-tetra-decanoyl-ACP + H+ + Malonyl-[acyl-carrier protein] -> 14-methyl-3-oxo-hexa-decanoyl-ACP + acyl carrier protein + CO2  (cytosol)
   Genes: UGS_RS12815 and UGS_RS12810

48. 14-methyl-3-oxo-hexa-decanoyl-ACPNADP+ oxidoreductase, EC 1.1.1.100
   14-methyl-3-oxo-hexa-decanoyl-ACP + H+ + NADPH <-> 14-methyl-3-hydroxy-hexa-decanoyl-ACP + NADP+  (cytosol)
   Genes: UGS_RS14030

49. 14-methyl-3-hydroxy-hexa-decanoyl-ACP hydro-lyase, EC 4.2.1.59
   14-methyl-3-hydroxy-hexa-decanoyl-ACP -> 14-methyl-trans-hexa-dec-2-enoyl-ACP + H2O  (cytosol)

50. 14-methyl-trans-hexa-dec-2-enoyl-ACPNAD+ oxidoreductase (A-specific), EC 1.3.1.9
   14-methyl-trans-hexa-dec-2-enoyl-ACP + H+ + NADH -> 14-methyl-hexa-decanoyl-ACP + NAD+  (cytosol)
   Genes: UGS_RS12945

51. acyl-CoA dehydrogenase (octanoyl-CoA), reversed, EC 1.3.8.7, 1.3.8.8
   H+ + NADH + trans-Oct-2-enoyl-CoA -> NAD+ + Octanoyl-CoA (n-C8:0CoA)  (cytosol)
   Genes: UGS_RS08840 or UGS_RS05950

52. acyl-CoA dehydrogenase (decanoyl-CoA), reversed, EC 1.3.8.7, 1.3.8.8
   trans-Dec-2-enoyl-CoA + H+ + NADH -> Decanoyl-CoA (n-C10:0CoA) + NAD+  (cytosol)
   Genes: UGS_RS08840 or UGS_RS05950

53. acyl-CoA dehydrogenase (dodecanoyl-CoA), reversed, EC 1.3.8.7, 1.3.8.8
   trans-Dodec-2-enoyl-CoA + H+ + NADH -> Dodecanoyl-CoA (n-C12:0CoA) + NAD+  (cytosol)
   Genes: UGS_RS08840 or UGS_RS05950

54. acyl-CoA dehydrogenase (tetradecanoyl-CoA), reversed, EC 1.3.8.7, 1.3.8.8
   H+ + NADH + trans-Tetradec-2-enoyl-CoA -> NAD+ + Tetradecanoyl-CoA (n-C14:0CoA)  (cytosol)
   Genes: UGS_RS08840 or UGS_RS05950

55. acyl-CoA dehydrogenase (hexadecanoyl-CoA), irreversible, EC 1.3.8.7, 1.3.8.8
   H+ + trans-Hexadec-2-enoyl-CoA + NADH -> NAD+ + Palmitoyl-CoA (n-C16:0CoA)  (cytosol)
   Genes: UGS_RS05950 or UGS_RS08840

56. 10-methyl-trans-undec-2-enoyl-ACPNAD+ oxidoreductase (A-specific), EC 1.3.1.9
   10-methyl-trans-undec-2-enoyl-ACP + H+ + NADH -> 10-methyl-undecanoyl-ACP + NAD+  (cytosol)
   Genes: UGS_RS12945

57. 10-methyl-undecanoyl-ACPmalonyl-[acyl-carrier-protein] C-acyltransferase (decarboxylating), EC 2.3.1.41
   10-methyl-undecanoyl-ACP + H+ + Malonyl-[acyl-carrier protein] -> 12-methyl-3-oxo-tridecanoyl-ACP + acyl carrier protein + CO2  (cytosol)
   Genes: UGS_RS12810 and UGS_RS12815

58. 12-methyl-3-oxo-tridecanoyl-ACPNADP+ oxidoreductase, EC 1.1.1.100
   12-methyl-3-oxo-tridecanoyl-ACP + H+ + NADPH <-> 12-methyl-3-hydroxy-tridecanoyl-ACP + NADP+  (cytosol)
   Genes: UGS_RS14030

59. 12-methyl-trans-tridec-2-enoyl-ACPNAD+ oxidoreductase (A-specific), EC 1.3.1.9
   12-methyl-trans-tridec-2-enoyl-ACP + H+ + NADH -> 12-methyl-tridecanoyl-ACP + NAD+  (cytosol)
   Genes: UGS_RS12945

60. 12-methyl-tridecanoyl-ACPmalonyl-[acyl-carrier-protein] C-acyltransferase (decarboxylating), EC 2.3.1.41
   12-methyl-tridecanoyl-ACP + H+ + Malonyl-[acyl-carrier protein] -> 14-methyl-3-oxo-pentadecanoyl-ACP + acyl carrier protein + CO2  (cytosol)
   Genes: UGS_RS12815 and UGS_RS12810

61. 14-methyl-3-oxo-pentadecanoyl-ACPNADP+ oxidoreductase, EC 1.1.1.100
   14-methyl-3-oxo-pentadecanoyl-ACP + H+ + NADPH <-> 14-methyl-3-hydroxy-pentadecanoyl-ACP + NADP+  (cytosol)
   Genes: UGS_RS14030

62. 14-methyl-trans-pentadec-2-enoyl-ACPNAD+ oxidoreductase (A-specific), EC 1.3.1.9
   14-methyl-trans-pentadec-2-enoyl-ACP + H+ + NADH -> 14-methyl-pentadecanoyl-ACP + NAD+  (cytosol)
   Genes: UGS_RS12945

63. 4-methyl-trans-pent-2-enoyl-ACPNAD+ oxidoreductase (A-specific), EC 1.3.1.9
   4-methyl-trans-pent-2-enoyl-ACP + H+ + NADH -> 4-methyl-pentanoyl-ACP + NAD+  (cytosol)
   Genes: UGS_RS12945

64. 4-methyl-pentanoyl-ACPmalonyl-[acyl-carrier-protein] C-acyltransferase (decarboxylating), EC 2.3.1.41
   4-methyl-pentanoyl-ACP + H+ + Malonyl-[acyl-carrier protein] -> 6-methyl-3-oxo-heptanoyl-ACP + acyl carrier protein + CO2  (cytosol)
   Genes: UGS_RS12815 and UGS_RS12810

65. 6-methyl-3-oxo-heptanoyl-ACPNADP+ oxidoreductase, EC 1.1.1.100
   6-methyl-3-oxo-heptanoyl-ACP + H+ + NADPH <-> 6-methyl-3-hydroxy-heptanoyl-ACP + NADP+  (cytosol)
   Genes: UGS_RS14030

66. 6-methyl-trans-hept-2-enoyl-ACPNAD+ oxidoreductase (A-specific), EC 1.3.1.9
   6-methyl-trans-hept-2-enoyl-ACP + H+ + NADH -> 6-methyl-heptanoyl-ACP + NAD+  (cytosol)
   Genes: UGS_RS12945

67. 6-methyl-heptanoyl-ACPmalonyl-[acyl-carrier-protein] C-acyltransferase (decarboxylating), EC 2.3.1.41
   6-methyl-heptanoyl-ACP + H+ + Malonyl-[acyl-carrier protein] -> 8-methyl-3-oxo-nonanoyl-ACP + acyl carrier protein + CO2  (cytosol)
   Genes: UGS_RS12815 and UGS_RS12810

68. 8-methyl-3-oxo-nonanoyl-ACPNADP+ oxidoreductase, EC 1.1.1.100
   8-methyl-3-oxo-nonanoyl-ACP + H+ + NADPH <-> 8-methyl-3-hydroxy-nonanoyl-ACP + NADP+  (cytosol)
   Genes: UGS_RS14030

69. 8-methyl-trans-non-2-enoyl-ACPNAD+ oxidoreductase (A-specific), EC 1.3.1.9
   8-methyl-trans-non-2-enoyl-ACP + H+ + NADH -> 8-methyl-nonanoyl-ACP + NAD+  (cytosol)
   Genes: UGS_RS12945

70. 8-methyl-nonanoyl-ACPmalonyl-[acyl-carrier-protein] C-acyltransferase (decarboxylating), EC 2.3.1.41
   8-methyl-nonanoyl-ACP + H+ + Malonyl-[acyl-carrier protein] -> 10-methyl-3-oxo-undecanoyl-ACP + acyl carrier protein + CO2  (cytosol)
   Genes: UGS_RS12810 and UGS_RS12815

71. 10-methyl-3-oxo-undecanoyl-ACPNADP+ oxidoreductase, EC 1.1.1.100
   10-methyl-3-oxo-undecanoyl-ACP + H+ + NADPH <-> 10-methyl-3-hydroxy-undecanoyl-ACP + NADP+  (cytosol)
   Genes: UGS_RS14030

72. 2-Methylprop-2-enoyl-CoA (2-Methylbut-2-enoyl-CoA), EC 4.2.1.17
   2-methylcrotonoyl-CoA(4-) + H2O <-> (2S,3S)-3-hydroxy-2-methylbutanoyl-CoA(4-)  (cytosol)
   Genes: UGS_RS09120

73. 3-hydroxyacyl-CoA dehydrogenase (2-Methylacetoacetyl-CoA), EC 1.1.1.35
   (2S,3S)-3-hydroxy-2-methylbutanoyl-CoA(4-) + NAD+ <-> 2-methylacetoacetyl-CoA(4-) + H+ + NADH  (cytosol)
   Genes: (UGS_RS09120 or UGS_RS06255) and UGS_RS09120

74. Fatty-Acid- Coenzyme A Ligase (Tetradecanoate), EC 6.2.1.3
   ATP + CoA + tetradecanoate (n-C14:0) -> AMP + Diphosphate + Tetradecanoyl-CoA (n-C14:0CoA)  (cytosol)
   Genes: UGS_RS10895 or UGS_RS08860 or UGS_RS09130

75. C160 Fatty Acid Activation, EC 6.2.1.3
   ATP + CoA + Hexadecanoate (n-C16:0) -> AMP + Palmitoyl-CoA (n-C16:0CoA) + Diphosphate  (cytosol)
   Genes: UGS_RS09130 or UGS_RS08860 or UGS_RS10895

76. Fatty-Acid- Coenzyme A Ligase (Hexadecenoate)
   ATP + CoA + Hexadecenoate (n-C16:1) <-> AMP + Hexadecenoyl-CoA (n-C16:1CoA) + Diphosphate  (cytosol)
   Genes: UGS_RS08860 or UGS_RS09130 or UGS_RS10895

77. C180 Fatty Acid Activation, EC 6.2.1.3
   ATP + CoA + octadecanoate (n-C18:0) -> AMP + Diphosphate + Stearoyl-CoA (n-C18:0CoA)  (cytosol)
   Genes: UGS_RS10895 or UGS_RS09130 or UGS_RS08860

78. C181 Fatty Acid Activation, EC 6.2.1.3
   ATP + CoA + octadecenoate (n-C18:1) -> AMP + Octadecenoyl-CoA (n-C18:1CoA) + Diphosphate  (cytosol)
   Genes: UGS_RS10895 or UGS_RS08860 or UGS_RS09130

79. fatty-acid--CoA ligase (ANTEISO15), EC 6.2.1.3
   ATP + CoA + Fatty acid (Anteiso-C15:0) <-> fa4coa,Anteiso-C15:0 CoA Anteisopentadecanoyl-CoA + AMP + Diphosphate  (cytosol)
   Genes: UGS_RS10895 or UGS_RS08860 or UGS_RS09130

80. fatty-acid--CoA ligase (ANTEISO17), EC 6.2.1.3
   ATP + CoA + Fatty acid (Anteiso-C17:0) <-> fa12coa,Anteiso-C17:0 CoA Anteisoheptadecanoyl-CoA + AMP + Diphosphate  (cytosol)
   Genes: UGS_RS08860 or UGS_RS09130 or UGS_RS10895

81. fatty-acid--CoA ligase (ISO14), EC 6.2.1.3
   ATP + CoA + Fatty acid (Iso-C14:0) <-> AMP + fa1coa,Iso-C14:0 CoA Isotetradecanoyl-CoA + Diphosphate  (cytosol)
   Genes: UGS_RS09130 or UGS_RS08860 or UGS_RS10895

82. fatty-acid--CoA ligase (ISO15), EC 6.2.1.3
   ATP + CoA + Fatty acid (Iso-C15:0) <-> AMP + fa3coa,Iso-C15:0 CoA Isopentadecanoyl-CoA + Diphosphate  (cytosol)
   Genes: UGS_RS10895 or UGS_RS09130 or UGS_RS08860

83. fatty-acid--CoA ligase (ISO16), EC 6.2.1.3
   ATP + CoA + Fatty acid (iso-C16:0) <-> AMP + fa6coa,Iso-C16:0 CoA Isohexadecanoyl-CoA + Diphosphate  (cytosol)
   Genes: UGS_RS08860 or UGS_RS09130 or UGS_RS10895

84. fatty-acid--CoA ligase (ISO17), EC 6.2.1.3
   ATP + CoA + Fatty acid (Iso-C17:0) <-> AMP + fa11coa, Iso-C17:0 CoA Isoheptadecanoyl-CoA + Diphosphate  (cytosol)
   Genes: UGS_RS10895 or UGS_RS09130 or UGS_RS08860

85. 3-hydroxyacyl-CoA dehydrogenase (acetoacetyl-CoA), EC 1.1.1.35
   Acetoacetyl-CoA + H+ + NADH <-> (S)-3-hydroxybutanoyl-CoA(4-) + NAD+  (cytosol)
   Genes: (UGS_RS06255 or UGS_RS09120) and UGS_RS09120

86. 3-hydroxyacyl-CoA dehydrogenase (3-oxohexanoyl-CoA), EC 1.1.1.35
   3-Oxohexanoyl-CoA + H+ + NADH <-> (S)-3-Hydroxyhexanoyl-CoA + NAD+  (cytosol)
   Genes: (UGS_RS06255 or UGS_RS09120) and UGS_RS09120

87. 3-hydroxyacyl-CoA dehydrogenase (3-oxooctanoyl-CoA), EC 1.1.1.35
   3-Oxooctanoyl-CoA + H+ + NADH <-> (S)-3-Hydroxyoctanoyl-CoA + NAD+  (cytosol)
   Genes: UGS_RS09120 and (UGS_RS09120 or UGS_RS06255)

88. 3-hydroxyacyl-CoA dehydrogenase (3-oxodecanoyl-CoA), EC 1.1.1.35
   3-Oxodecanoyl-CoA + H+ + NADH <-> (S)-3-Hydroxydecanoyl-CoA + NAD+  (cytosol)
   Genes: UGS_RS09120 and (UGS_RS06255 or UGS_RS09120)

89. 3-hydroxyacyl-CoA dehydrogenase (3-oxododecanoyl-CoA), EC 1.1.1.35
   3-Oxododecanoyl-CoA + H+ + NADH <-> (S)-3-Hydroxydodecanoyl-CoA + NAD+  (cytosol)
   Genes: (UGS_RS09120 or UGS_RS06255) and UGS_RS09120

90. 3-hydroxyacyl-CoA dehydrogenase (3-oxotetradecanoyl-CoA), EC 1.1.1.35
   3-Oxotetradecanoyl-CoA + H+ + NADH <-> (S)-3-Hydroxytetradecanoyl-CoA + NAD+  (cytosol)
   Genes: (UGS_RS09120 or UGS_RS06255) and UGS_RS09120

91. 3-hydroxyacyl-CoA dehydrogenase (3-oxohexadecanoyl-CoA), EC 1.1.1.35
   3-oxopalmitoyl-CoA(4-) + H+ + NADH <-> (S)-3-Hydroxyhexadecanoyl-CoA + NAD+  (cytosol)
   Genes: (UGS_RS06255 or UGS_RS09120) and UGS_RS09120

92. 3-hydroxyadipyl-CoA dehydrogenase (NADH), EC 1.1.1.35
   (3S)-3-Hydroxyadipyl-CoA + NAD+ -> H+ + NADH + 3-Oxoadipyl-CoA  (cytosol)
   Genes: UGS_RS09120 and (UGS_RS09120 or UGS_RS06255)

93. beta-ketoacyl-ACP synthase, EC 2.3.1.41
   Acetyl-ACP + H+ + Malonyl-[acyl-carrier protein] -> acyl carrier protein + Acetoacetyl-ACP + CO2  (cytosol)
   Genes: UGS_RS12810 and UGS_RS12815

94. 3-oxoacyl-[acyl-carrier-protein] reductase (n-C4:0), EC 1.1.1.100
   Acetoacetyl-ACP + H+ + NADPH <-> (3R)-3-Hydroxyacyl-[acyl-carrier protein] + NADP+  (cytosol)
   Genes: UGS_RS14030

95. 3-hydroxyacyl-[acyl-carrier-protein] dehydratase (n-C4:0), EC 4.2.1.59
   (3R)-3-Hydroxyacyl-[acyl-carrier protein] -> But-2-enoyl-[acyl-carrier protein] + H2O  (cytosol)

96. enoyl-[acyl-carrier-protein] reductase (NADH) (n-C4:0), EC 1.3.1.9
   But-2-enoyl-[acyl-carrier protein] + H+ + NADH -> Butyryl-ACP (n-C4:0ACP) + NAD+  (cytosol)
   Genes: UGS_RS12945

97. 3-oxoacyl-[acyl-carrier-protein] synthase (n-C6:0), EC 2.3.1.41
   Butyryl-ACP (n-C4:0ACP) + H+ + Malonyl-[acyl-carrier protein] -> 3-Oxohexanoyl-[acyl-carrier protein] + acyl carrier protein + CO2  (cytosol)
   Genes: UGS_RS12810 and UGS_RS12815

98. 3-oxoacyl-[acyl-carrier-protein] reductase (n-C6:0), EC 1.1.1.100
   3-Oxohexanoyl-[acyl-carrier protein] + H+ + NADPH <-> (R)-3-Hydroxyhexanoyl-[acyl-carrier protein] + NADP+  (cytosol)
   Genes: UGS_RS14030

99. 3-hydroxyacyl-[acyl-carrier-protein] dehydratase (n-C6:0), EC 4.2.1.59
   (R)-3-Hydroxyhexanoyl-[acyl-carrier protein] -> H2O + trans-Hex-2-enoyl-[acyl-carrier protein]  (cytosol)

100. enoyl-[acyl-carrier-protein] reductase (NADH) (n-C6:0), EC 1.3.1.9
   H+ + NADH + trans-Hex-2-enoyl-[acyl-carrier protein] -> Hexanoyl-ACP (n-C6:0ACP) + NAD+  (cytosol)
   Genes: UGS_RS12945

101. 3-oxoacyl-[acyl-carrier-protein] synthase (n-C8:0), EC 2.3.1.41
   H+ + Hexanoyl-ACP (n-C6:0ACP) + Malonyl-[acyl-carrier protein] -> 3-Oxooctanoyl-[acyl-carrier protein] + acyl carrier protein + CO2  (cytosol)
   Genes: UGS_RS12815 and UGS_RS12810

102. 3-oxoacyl-[acyl-carrier-protein] reductase (n-C8:0), EC 1.1.1.100
   3-Oxooctanoyl-[acyl-carrier protein] + H+ + NADPH <-> (R)-3-Hydroxyoctanoyl-[acyl-carrier protein] + NADP+  (cytosol)
   Genes: UGS_RS14030

103. 3-hydroxyacyl-[acyl-carrier-protein] dehydratase (n-C8:0), EC 4.2.1.59
   (R)-3-Hydroxyoctanoyl-[acyl-carrier protein] -> H2O + trans-Oct-2-enoyl-[acyl-carrier protein]  (cytosol)

104. enoyl-[acyl-carrier-protein] reductase (NADH) (n-C8:0), EC 1.3.1.9
   H+ + NADH + trans-Oct-2-enoyl-[acyl-carrier protein] -> NAD+ + Octanoyl-ACP (n-C8:0ACP)  (cytosol)
   Genes: UGS_RS12945

105. 3-oxoacyl-[acyl-carrier-protein] synthase (n-C10:0), EC 2.3.1.41
   H+ + Malonyl-[acyl-carrier protein] + Octanoyl-ACP (n-C8:0ACP) -> 3-Oxodecanoyl-[acyl-carrier protein] + acyl carrier protein + CO2  (cytosol)
   Genes: UGS_RS12815 and UGS_RS12810

106. 3-oxoacyl-[acyl-carrier-protein] reductase (n-C10:0), EC 1.1.1.100
   3-Oxodecanoyl-[acyl-carrier protein] + H+ + NADPH <-> (R)-3-Hydroxydecanoyl-[acyl-carrier protein] + NADP+  (cytosol)
   Genes: UGS_RS14030

107. 3-hydroxyacyl-[acyl-carrier-protein] dehydratase (n-C10:0), EC 4.2.1.59
   (R)-3-Hydroxydecanoyl-[acyl-carrier protein] -> H2O + trans-Dec-2-enoyl-[acyl-carrier protein]  (cytosol)

108. enoyl-[acyl-carrier-protein] reductase (NADH) (n-C10:0), EC 1.3.1.9
   H+ + NADH + trans-Dec-2-enoyl-[acyl-carrier protein] -> Decanoyl-ACP (n-C10:0ACP) + NAD+  (cytosol)
   Genes: UGS_RS12945

109. 3-oxoacyl-[acyl-carrier-protein] synthase (n-C12:0), EC 2.3.1.41
   Decanoyl-ACP (n-C10:0ACP) + H+ + Malonyl-[acyl-carrier protein] -> 3-Oxododecanoyl-[acyl-carrier protein] + acyl carrier protein + CO2  (cytosol)
   Genes: UGS_RS12810 and UGS_RS12815

110. 3-oxoacyl-[acyl-carrier-protein] reductase (n-C12:0), EC 1.1.1.100
   3-Oxododecanoyl-[acyl-carrier protein] + H+ + NADPH <-> (R)-3-Hydroxydodecanoyl-[acyl-carrier protein] + NADP+  (cytosol)
   Genes: UGS_RS14030

111. 3-hydroxyacyl-[acyl-carrier-protein] dehydratase (n-C12:0), EC 4.2.1.59
   (R)-3-Hydroxydodecanoyl-[acyl-carrier protein] -> H2O + trans-Dodec-2-enoyl-[acyl-carrier protein]  (cytosol)

112. enoyl-[acyl-carrier-protein] reductase (NADH) (n-C12:0), EC 1.3.1.9
   H+ + NADH + trans-Dodec-2-enoyl-[acyl-carrier protein] -> Dodecanoyl-ACP (n-C12:0ACP) + NAD+  (cytosol)
   Genes: UGS_RS12945

113. 3-oxoacyl-[acyl-carrier-protein] synthase (n-C14:0), EC 2.3.1.41
   Dodecanoyl-ACP (n-C12:0ACP) + H+ + Malonyl-[acyl-carrier protein] -> 3-Oxotetradecanoyl-[acyl-carrier protein] + acyl carrier protein + CO2  (cytosol)
   Genes: UGS_RS12810 and UGS_RS12815

114. 3-oxoacyl-[acyl-carrier-protein] reductase (n-C14:0), EC 1.1.1.100
   3-Oxotetradecanoyl-[acyl-carrier protein] + H+ + NADPH <-> (R)-3-Hydroxytetradecanoyl-[acyl-carrier protein] + NADP+  (cytosol)
   Genes: UGS_RS14030

115. 3-hydroxyacyl-[acyl-carrier-protein] dehydratase (n-C14:0), EC 4.2.1.59
   (R)-3-Hydroxytetradecanoyl-[acyl-carrier protein] -> H2O + trans-Tetradec-2-enoyl-[acyl-carrier protein]  (cytosol)

116. enoyl-[acyl-carrier-protein] reductase (NADH) (n-C14:0), EC 1.3.1.9
   H+ + NADH + trans-Tetradec-2-enoyl-[acyl-carrier protein] -> Myristoyl-ACP (n-C14:0ACP) + NAD+  (cytosol)
   Genes: UGS_RS12945

117. 3-oxoacyl-[acyl-carrier-protein] synthase (n-C16:0), EC 2.3.1.41
   H+ + Malonyl-[acyl-carrier protein] + Myristoyl-ACP (n-C14:0ACP) -> 3-Oxohexadecanoyl-[acyl-carrier protein] + acyl carrier protein + CO2  (cytosol)
   Genes: UGS_RS12815 and UGS_RS12810

118. 3-oxoacyl-[acyl-carrier-protein] reductase (n-C16:0), EC 1.1.1.100
   3-Oxohexadecanoyl-[acyl-carrier protein] + H+ + NADPH <-> R-3-hydroxypalmitoyl-[acyl-carrier protein] + NADP+  (cytosol)
   Genes: UGS_RS14030

119. 3-hydroxyacyl-[acyl-carrier-protein] dehydratase (n-C16:0), EC 4.2.1.59
   R-3-hydroxypalmitoyl-[acyl-carrier protein] -> H2O + trans-Hexadec-2-enoyl-[acyl-carrier protein]  (cytosol)

120. enoyl-[acyl-carrier-protein] reductase (NADH) (n-C16:0), EC 1.3.1.9
   H+ + NADH + trans-Hexadec-2-enoyl-[acyl-carrier protein] -> NAD+ + Palmitoyl-ACP (n-C16:0ACP)  (cytosol)
   Genes: UGS_RS12945

121. 3-oxoacyl-[acyl-carrier-protein] synthase (n-C18:0), EC 2.3.1.41
   H+ + Malonyl-[acyl-carrier protein] + Palmitoyl-ACP (n-C16:0ACP) -> 3-Oxooctadecanoyl-[acyl-carrier protein] + acyl carrier protein + CO2  (cytosol)
   Genes: UGS_RS12810 and UGS_RS12815

122. 3-oxoacyl-[acyl-carrier-protein] reductase (n-C18:0), EC 1.1.1.100
   3-Oxooctadecanoyl-[acyl-carrier protein] + H+ + NADPH <-> (R)-3-Hydroxyoctadecanoyl-[acyl-carrier protein] + NADP+  (cytosol)
   Genes: UGS_RS14030

123. 3-hydroxyacyl-[acyl-carrier-protein] dehydratase (n-C18:0), EC 4.2.1.59
   (R)-3-Hydroxyoctadecanoyl-[acyl-carrier protein] -> H2O + trans-octadec-2-enoyl-[acyl-carrier protein]  (cytosol)

124. enoyl-[acyl-carrier-protein] reductase (NADH) (n-C18:0), EC 1.3.1.9
   H+ + NADH + trans-octadec-2-enoyl-[acyl-carrier protein] -> NAD+ + Octadecanoyl-ACP (n-C18:0ACP)  (cytosol)
   Genes: UGS_RS12945